Pathway: 2-Oxocarboxylic acid metabolism - Methylocaldum gracile subsp. desertum
KEGG pathway mgrd01210
Organism: Methylocaldum gracile subsp. desertum (Prokaryotes > Bacteria > other Gammaproteobacteria > Methylocaldum)
The steps and any description are KEGG's general ones. This genome's genes are matched to them by orthology.
Only part of this genome's gene assignments is listed here.
Class: Pathway map

2-Oxocarboxylic acids, also called 2-oxo acids and alpha-keto acids, are the most elementary set of metabolites that includes pyruvate (2-oxopropanoate), 2-oxobutanoate, oxaloacetate (2-oxosuccinate) and 2-oxoglutarate. This diagram illustrates the architecture of chain extension and modification reaction modules for 2-oxocarboxylic acids. The chain extension module RM001 is a tricarboxylic pathway where acetyl-CoA derived carbon is used to extend the chain length by one. The chain modification modules RM002 (including RM032) and RM033, together with a reductive amination step (RC00006 or RC00036), generate basic and branched-chain amino acids, respectively. The modification module RM030 is used in the biosynthesis of glucosinolates, a class of plant secondary metabolites, for conversion to oxime followed by addition of thio-glucose moiety. Furthermore, the chain extension from 2-oxoadipate to 2-oxosuberate is followed by coenzyme B biosynthesis in methonogenic archaea.

## Citrate cycle, first carbon oxidation, oxaloacetate => 2-oxoglutarate (module M00010, complete in this genome)
1) Oxaloacetate + Acetyl-CoA => Citrate. Reaction R00351.
2) Citrate => Isocitrate. Citrate <=> cis-Aconitate + H2O (R01325, EC 4.2.1.3). Catalysed by aconitate hydratase 2 / 2-methylisocitrate dehydratase: acnB (ACR2R6_05965). Then: Isocitrate <=> cis-Aconitate + H2O (R01900, EC 4.2.1.3). Catalysed by aconitate hydratase 2 / 2-methylisocitrate dehydratase: acnB. Alternatively: Citrate <=> Isocitrate (R01324, EC 4.2.1.3). Catalysed by aconitate hydratase 2 / 2-methylisocitrate dehydratase: acnB.
3) Isocitrate => 2-Oxoglutarate. Reaction R01899 then R00268 or R00267 or R00709.

## Pyruvate oxidation, pyruvate => acetyl-CoA (module M00307, complete in this genome)
1) Pyruvate + Thiamin diphosphate => 2-(alpha-Hydroxyethyl)thiamine diphosphate. Pyruvate + Thiamin diphosphate <=> 2-(alpha-Hydroxyethyl)thiamine diphosphate + CO2 (R00014, EC 2.2.1.6). Catalysed by acetolactate synthase I/III small subunit: ilvN (ACR2R6_03840).
2) 2-(alpha-Hydroxyethyl)thiamine diphosphate + Enzyme N6-(lipoyl)lysine => [Dihydrolipoyllysine-residue acetyltransferase] S-acetyldihydrolipoyllysine + Thiamin diphosphate. Reaction R03270.
3) [Dihydrolipoyllysine-residue acetyltransferase] S-acetyldihydrolipoyllysine => Acetyl-CoA + Enzyme N6-(dihydrolipoyl)lysine. Reaction R02569.
Alternative to steps 1-3: Pyruvate => Acetyl-CoA. Pyruvate + CoA + NAD+ <=> Acetyl-CoA + CO2 + NADH + H+ (R00209, EC 1.2.1.104). Catalysed by dihydrolipoyl dehydrogenase: lpdA (ACR2R6_12185). Alternatively: 2 Reduced ferredoxin + Acetyl-CoA + CO2 + 2 H+ <=> 2 Oxidized ferredoxin + Pyruvate + CoA (R01196, EC 1.2.7.1). Catalysed by pyruvate-ferredoxin/flavodoxin oxidoreductase: nifJ (ACR2R6_04870). Alternatively: Pyruvate + CoA + Oxidized flavodoxin <=> Acetyl-CoA + CO2 + Reduced flavodoxin (R10866, EC 1.2.8.1). Catalysed by pyruvate-ferredoxin/flavodoxin oxidoreductase: nifJ.
4) Enzyme N6-(dihydrolipoyl)lysine => Enzyme N6-(lipoyl)lysine. Enzyme N6-(dihydrolipoyl)lysine + NAD+ <=> Enzyme N6-(lipoyl)lysine + NADH + H+ (R07618, EC 1.8.1.4). Catalysed by dihydrolipoyl dehydrogenase: lpdA.

## Further reactions
Pyruvate => (S)-2-Acetolactate. (S)-2-Acetolactate + CO2 <=> 2 Pyruvate (R00226, EC 2.2.1.6). Catalysed by acetolactate synthase I/III small subunit: ilvN.
2-Oxobutanoate => (S)-2-Aceto-2-hydroxybutanoate. Pyruvate + 2-Oxobutanoate <=> (S)-2-Aceto-2-hydroxybutanoate + CO2 (R08648, EC 2.2.1.6). Catalysed by acetolactate synthase I/III small subunit: ilvN.
N-Acetyl-L-glutamate => N-Acetyl-L-glutamate 5-phosphate. ATP + N-Acetyl-L-glutamate <=> ADP + N-Acetyl-L-glutamate 5-phosphate (R02649, EC 2.7.2.8). Catalysed by acetylglutamate kinase: argB (ACR2R6_20330).
(R)-2-Methylmalate => 2-Methylmaleate. (R)-2-Methylmalate <=> 2-Methylmaleate + H2O (R03896, EC 4.2.1.35). Catalysed by 3-isopropylmalate/(R)-2-methylmalate dehydratase small subunit: leuD (ACR2R6_09635).
2-Methylmaleate => D-erythro-3-Methylmalate. 2-Methylmaleate + H2O <=> D-erythro-3-Methylmalate (R03898, EC 4.2.1.35). Catalysed by 3-isopropylmalate/(R)-2-methylmalate dehydratase small subunit: leuD.
D-erythro-3-Methylmalate => 2-Oxobutanoate. 2-Oxobutanoate + CO2 + NADH + H+ <=> D-erythro-3-Methylmalate + NAD+ (R00994, EC 1.1.1.85). Catalysed by 3-isopropylmalate dehydrogenase: leuB (ACR2R6_09640).
alpha-Isopropylmalate => 2-Isopropylmaleate. alpha-Isopropylmalate <=> 2-Isopropylmaleate + H2O (R03968, EC 4.2.1.33). Catalysed by 3-isopropylmalate/(R)-2-methylmalate dehydratase small subunit: leuD.
2-Isopropylmaleate => (2R,3S)-3-Isopropylmalate. (2R,3S)-3-Isopropylmalate <=> 2-Isopropylmaleate + H2O (R04001, EC 4.2.1.33). Catalysed by 3-isopropylmalate/(R)-2-methylmalate dehydratase small subunit: leuD.
(2R,3S)-3-Isopropylmalate => (2S)-2-Isopropyl-3-oxosuccinate. (2R,3S)-3-Isopropylmalate + NAD+ <=> (2S)-2-Isopropyl-3-oxosuccinate + NADH + H+ (R04426, EC 1.1.1.85). Catalysed by 3-isopropylmalate dehydrogenase: leuB.
2-Oxoglutarate => Succinyl-CoA. 2-Oxoglutarate + CoA + NAD+ <=> Succinyl-CoA + CO2 + NADH + H+ (R08549, EC 1.2.1.105). Catalysed by dihydrolipoyl dehydrogenase: lpdA.
2-Oxoadipate => Glutaryl-CoA. 2-Oxoadipate + CoA + NAD+ <=> Glutaryl-CoA + CO2 + NADH + H+ (R01933, EC 1.2.1.-). Catalysed by dihydrolipoyl dehydrogenase: lpdA.
3-Methyl-2-oxobutanoic acid => 2-Methylpropanoyl-CoA. 3-Methyl-2-oxobutanoic acid + CoA + NAD+ <=> 2-Methylpropanoyl-CoA + CO2 + NADH + H+ (R01210, EC 1.2.1.25). Catalysed by dihydrolipoyl dehydrogenase: lpdA.
(S)-3-Methyl-2-oxopentanoic acid => (S)-2-Methylbutanoyl-CoA. (S)-3-Methyl-2-oxopentanoic acid + CoA + NAD+ <=> (S)-2-Methylbutanoyl-CoA + CO2 + NADH + H+ (R03171, EC 1.2.1.25). Catalysed by dihydrolipoyl dehydrogenase: lpdA.
alpha-Isopropylmalate => (2R,3S)-3-Isopropylmalate. (2R,3S)-3-Isopropylmalate <=> alpha-Isopropylmalate (R10170, EC 4.2.1.33). Catalysed by 3-isopropylmalate/(R)-2-methylmalate dehydratase small subunit: leuD.
(2R,3S)-3-Isopropylmalate => 4-Methyl-2-oxopentanoate. (2R,3S)-3-Isopropylmalate + NAD+ <=> 4-Methyl-2-oxopentanoate + CO2 + NADH + H+ (R10052, EC 1.1.1.85). Catalysed by 3-isopropylmalate dehydrogenase: leuB.
4-Methyl-2-oxopentanoate => 3-Methylbutanoyl-CoA. 4-Methyl-2-oxopentanoate + CoA + NAD+ <=> 3-Methylbutanoyl-CoA + CO2 + NADH + H+ (R01651, EC 1.2.1.25). Catalysed by dihydrolipoyl dehydrogenase: lpdA.
L-Alanine <=> Pyruvate. L-Alanine + Glyoxylate <=> Pyruvate + Glycine (R00369, EC 2.6.1.44). Catalysed by alanine-glyoxylate transaminase / serine-glyoxylate transaminase / serine-pyruvate transaminase: ACR2R6_05305.

## Modules complete in this genome
Citrate cycle, first carbon oxidation, oxaloacetate => 2-oxoglutarate (M00010)
Pyruvate oxidation, pyruvate => acetyl-CoA (M00307)
